sucrose biosynthesis III in an organism or community that the file does not name
Subsystem of E_rectale_ATCC33656 (cumbof/muODE), a genome-scale metabolic model of an organism or community that the file does not name. It holds 4 reactions and 1 gene.

- D-glucose-6-phosphate <-> D-fructose-6-phosphate in the cytosol. D-glucose-6-phosphate aldose-ketose-isomerase (EC 5.3.1.9), encoded by NC_012781_1_200.
- beta-D-Glucose 6-phosphate <-> D-fructose-6-phosphate in the cytosol. beta-D-Glucose 6-phosphate ketol-isomerase (EC 5.3.1.9), encoded by NC_012781_1_200.
- D-glucose-6-phosphate <-> beta-D-Glucose 6-phosphate in the cytosol. alpha-D-Glucose 6-phosphate ketol-isomerase (EC 5.3.1.9), encoded by NC_012781_1_200.
- 6-O-phosphonato-alpha-D-glucopyranose <-> 6-O-phosphonato-beta-D-fructofuranose in the cytosol. alpha-D-Glucose 6-phosphate ketol-isomerase (EC 5.3.1.9), encoded by NC_012781_1_200.